One subsystem of AGORA2 Streptococcus mitis SK564, a genome-scale metabolic model of Streptococcus mitis SK564, version 2.01: 10 reactions and 13 genes.

1. 5aizc decarboxylase, EC 4.1.1.21
   5-amino-1-(5-phospho-D-ribosyl)imidazole-4-carboxylate + H+ → 5-amino-1-(5-phospho-D-ribosyl)imidazole + CO2  (cytosol)
   Genes: (SMSK564_RS09775 and SMSK564_RS09780) or SMSK564_RS09780 or SMSK564_RS09775

2. 5-Hydroxyisourate amidohydrolase
   5-Hydroxyisourate + H2O ⇌ 5-Hydroxy-2-oxo-4-ureido-2,5-dihydro-1H-imidazole-5-carboxylate + H+  (cytosol)
   Genes: SMSK564_RS06045 or WP_000924478.1

3. Purine nucleoside:orthophosphate ribosyltransferase
   Nebularine + phosphate ⇌ Purine + alpha-D-Ribose 1-phosphate  (cytosol)
   Genes: WP_000143367.1 or WP_000022091.1

4. Purine-Nucleoside Phosphorylase (Guanosine), EC 2.4.2.1, 2.4.2.15
   Guanosine + phosphate ⇌ Guanine + alpha-D-Ribose 1-phosphate  (cytosol)
   Genes: (SMSK564_RS04450 or SMSK564_RS04440) or (WP_000022091.1 or WP_000143367.1)

5. Purine-Nucleoside Phosphorylase (Deoxyguanosine), EC 2.4.2.1, 2.4.2.4
   Deoxyguanosine + phosphate ⇌ 2-Deoxy-D-ribose 1-phosphate + Guanine  (cytosol)
   Genes: (SMSK564_RS04450 or SMSK564_RS04440) or (WP_000022091.1 or WP_000143367.1)

6. Purine-Nucleoside Phosphorylase (Deoxyadenosine), EC 2.4.2.1
   2-deoxyadenosine + phosphate ⇌ 2-Deoxy-D-ribose 1-phosphate + Adenine  (cytosol)
   Genes: (SMSK564_RS04450 or SMSK564_RS04440) or (WP_000143367.1 or WP_000022091.1)

7. Purine-Nucleoside Phosphorylase (Deoxyinosine), EC 2.4.2.1, 2.4.2.4
   Deoxyinosine + phosphate ⇌ 2-Deoxy-D-ribose 1-phosphate + Hypoxanthine  (cytosol)
   Genes: (SMSK564_RS04450 or SMSK564_RS04440) or (WP_000022091.1 or WP_000143367.1)

8. Purine-Nucleoside Phosphorylase (Inosine), EC 2.4.2.1, 2.4.2.15
   Inosine + phosphate ⇌ Hypoxanthine + alpha-D-Ribose 1-phosphate  (cytosol)
   Genes: (SMSK564_RS04450 or SMSK564_RS04440) or (WP_000143367.1 or WP_000022091.1)

9. Urate-3-ribonucleoside:orthophosphate D-ribosyltransferase
   phosphate + Urate-3-ribonucleoside ⇌ alpha-D-Ribose 1-phosphate + Urate  (cytosol)
   Genes: WP_001202942.1 or SMSK564_RS04480

10. xanthine phosphoribosyltransferase, EC 2.4.2.22, 2.4.2.8
   5-Phospho-alpha-D-ribose 1-diphosphate + Xanthine → Diphosphate + Xanthosine 5-phosphate  (cytosol)
   Genes: SMSK564_RS10995 or (WP_000770424.1 or SMSK564_RS07840)

Subsystem: Purine catabolism